One subsystem of Path2Models BMID000000142452, a genome-scale metabolic model of Paenibacillus mucilaginosus K02: 7 reactions and 4 genes.
The model assigns no subsystems; reactions are grouped by the KEGG pathway of their KEGG reaction, so a group may be only a fragment of its pathway. Arrows are two-way because the pipeline did not curate directions.

1. acetaldehyde:NAD+ oxidoreductase (CoA-acetylating), EC 1.2.1.10
   H(+) + NADH(2-) + acetyl-CoA(4-) ⇌ CoA + acetaldehyde + NAD(+)  (intracellular)
   Genes: B2K_08885

2. 4-hydroxy-2-oxopentanoate pyruvate-lyase (acetaldehyde-forming), EC 4.1.3.39
   pyruvate + acetaldehyde ⇌ 4-hydroxy-2-oxopentanoate  (intracellular)
   Genes: B2K_02290

3. biphenyl,NADH2:oxygen oxidoreductase (2,3-hydroxylating), EC 1.14.12.18
   H(+) + NADH(2-) + biphenyl + dioxygen ⇌ (1S,2R)-3-phenylcyclohexa-3,5-diene-1,2-diol + NAD(+)  (intracellular)
   Genes: B2K_20075

4. biphenyl,NADH:oxygen oxidoreductase (2,3-hydroxylating), EC 1.14.12.18
   H(+) + biphenyl + dioxygen + NADPH ⇌ (1S,2R)-3-phenylcyclohexa-3,5-diene-1,2-diol + NADP(+)  (intracellular)
   Genes: B2K_20075

5. R05262, EC 1.14.12.18
   H(+) + dioxygen + NADPH + 4-chlorobiphenyl ⇌ NADP(+) + (1S,2R)-3-(4-chlorophenyl)cyclohexa-3,5-diene-1,2-diol  (intracellular)
   Genes: B2K_20075

6. biphenyl,NADH:oxygen oxidoreductase (2,3-hydroxylating), EC 1.14.12.18
   H(+) + NADH(2-) + dioxygen + 4-chlorobiphenyl ⇌ (1S,2R)-3-(4-chlorophenyl)cyclohexa-3,5-diene-1,2-diol + NAD(+)  (intracellular)
   Genes: B2K_20075

7. R03966, EC 5.3.2.-, 5.3.2.6
   (3E)-2-oxohex-3-enedioate ⇌ (3E)-2-oxohex-3-enedioate  (intracellular)
   Genes: B2K_08545

Genes: B2K_02290, B2K_08545, B2K_08885, B2K_20075

Subsystem: Dioxin degradation